A KEGG organism pathway
Organism: Salmonella enterica subsp. enterica serovar Enteritidis EC20090332 (Prokaryotes > Bacteria > Enterobacteria > Salmonella)
The steps and any description are KEGG's general ones. This genome's genes are matched to them by orthology.

Reaction sequence 1:
Step 1: Pyruvate + Thiamin diphosphate => 2-(alpha-Hydroxyethyl)thiamine diphosphate. Pyruvate + Thiamin diphosphate <=> 2-(alpha-Hydroxyethyl)thiamine diphosphate + CO2 (R00014, EC 1.2.4.1). Catalysed by pyruvate dehydrogenase E1 component: aceE (AU39_00770).
Step 2: 2-(alpha-Hydroxyethyl)thiamine diphosphate + Enzyme N6-(lipoyl)lysine <=> [Dihydrolipoyllysine-residue acetyltransferase] S-acetyldihydrolipoyllysine + Thiamin diphosphate (R03270, EC 1.2.4.1). Catalysed by pyruvate dehydrogenase E1 component: aceE.
Step 3: [Dihydrolipoyllysine-residue acetyltransferase] S-acetyldihydrolipoyllysine => Acetyl-CoA + Enzyme N6-(dihydrolipoyl)lysine. Acetyl-CoA + Enzyme N6-(dihydrolipoyl)lysine <=> CoA + [Dihydrolipoyllysine-residue acetyltransferase] S-acetyldihydrolipoyllysine (R02569, EC 2.3.1.12). Catalysed by pyruvate dehydrogenase E2 component (dihydrolipoyllysine-residue acetyltransferase): aceF (AU39_00775).
* Alternative to steps 1-3: Pyruvate => Acetyl-CoA. Pyruvate + CoA + NAD+ <=> Acetyl-CoA + CO2 + NADH + H+ (R00209, EC 1.2.1.104). Catalysed by pyruvate dehydrogenase E1 component: aceE; dihydrolipoyl dehydrogenase: AU39_00780; pyruvate dehydrogenase E2 component (dihydrolipoyllysine-residue acetyltransferase): aceF. Alternatively: 2 Reduced ferredoxin + Acetyl-CoA + CO2 + 2 H+ <=> 2 Oxidized ferredoxin + Pyruvate + CoA (R01196, EC 1.2.7.1). Catalysed by pyruvate-ferredoxin/flavodoxin oxidoreductase: AU39_07240. Alternatively: Pyruvate + CoA + Oxidized flavodoxin <=> Acetyl-CoA + CO2 + Reduced flavodoxin (R10866, EC 1.2.8.1). Catalysed by pyruvate-ferredoxin/flavodoxin oxidoreductase: AU39_07240.
Step 4: Enzyme N6-(dihydrolipoyl)lysine <=> Enzyme N6-(lipoyl)lysine. Enzyme N6-(dihydrolipoyl)lysine + NAD+ <=> Enzyme N6-(lipoyl)lysine + NADH + H+ (R07618, EC 1.8.1.4). Catalysed by dihydrolipoyl dehydrogenase: AU39_00780.

Reaction sequence 2:
Step 1: Octanoyl-[acp] => [Lipoyl-carrier protein E2]-N6-octanoyl-L-lysine. Octanoyl-[acp] + Lipoyl-carrier protein E2 <=> [Lipoyl-carrier protein E2]-N6-octanoyl-L-lysine + Acyl-carrier protein (R12427, EC 2.3.1.181). Catalysed by lipoyl(octanoyl) transferase: AU39_03090.
Step 2: [Lipoyl-carrier protein E2]-N6-octanoyl-L-lysine => Enzyme N6-(dihydrolipoyl)lysine. [Lipoyl-carrier protein E2]-N6-octanoyl-L-lysine + [Fe-S] cluster scaffold protein carrying a [4Fe-4S]2+ cluster + 2 S-Adenosyl-L-methionine + 2 Reduced [2Fe-2S] ferredoxin + 8 H+ <=> Enzyme N6-(dihydrolipoyl)lysine + [Fe-S] cluster scaffold protein + 2 Hydrogen sulfide + 4 Fe2+ + 2 L-Methionine + 2 5'-Deoxyadenosine + 2 Oxidized [2Fe-2S] ferredoxin (R12423, EC 2.8.1.8). Catalysed by lipoyl synthase: AU39_03080.
Step 3: From the substrate of step 1: Octanoyl-[acp] => [Glycine cleavage system H]-N6-octanoyl-L-lysine. Octanoyl-[acp] + Glycine cleavage system H <=> [Glycine cleavage system H]-N6-octanoyl-L-lysine + Acyl-carrier protein (R12428, EC 2.3.1.181). Catalysed by lipoyl(octanoyl) transferase: AU39_03090.
Step 4: [Glycine cleavage system H]-N6-octanoyl-L-lysine => Dihydrolipoylprotein. [Glycine cleavage system H]-N6-octanoyl-L-lysine + [Fe-S] cluster scaffold protein carrying a [4Fe-4S]2+ cluster + 2 S-Adenosyl-L-methionine + 2 Reduced [2Fe-2S] ferredoxin + 8 H+ <=> Dihydrolipoylprotein + [Fe-S] cluster scaffold protein + 2 Hydrogen sulfide + 4 Fe2+ + 2 L-Methionine + 2 5'-Deoxyadenosine + 2 Oxidized [2Fe-2S] ferredoxin (R12424, EC 2.8.1.8). Catalysed by lipoyl synthase: AU39_03080.

Reaction sequence 3:
Step 1: Glycine + Lipoylprotein <=> [Protein]-S8-aminomethyldihydrolipoyllysine + CO2 (R03425, EC 1.4.4.2). Catalysed by glycine cleavage system P protein (glycine dehydrogenase): AU39_14725.
Step 2: [Protein]-S8-aminomethyldihydrolipoyllysine + Tetrahydrofolate <=> Dihydrolipoylprotein + 5,10-Methylenetetrahydrofolate + Ammonia (R04125, EC 2.1.2.10). Catalysed by glycine cleavage system T protein (aminomethyltransferase): gcvT (AU39_14735).
Step 3: Dihydrolipoylprotein <=> Lipoylprotein. Dihydrolipoylprotein + NAD+ <=> Lipoylprotein + NADH + H+ (R03815, EC 1.8.1.4). Catalysed by dihydrolipoyl dehydrogenase: AU39_00780.
Step 4: From the substrate of step 2: Glycine + Tetrahydrofolate => Ammonia + 5,10-Methylenetetrahydrofolate. Glycine + Tetrahydrofolate + NAD+ <=> 5,10-Methylenetetrahydrofolate + Ammonia + CO2 + NADH + H+ (R01221, EC 1.4.1.27). Catalysed by glycine cleavage system P protein (glycine dehydrogenase): AU39_14725; dihydrolipoyl dehydrogenase: AU39_00780; glycine cleavage system T protein (aminomethyltransferase): gcvT; glycine cleavage system H protein: AU39_14730.

Further reactions:
* 2-Oxoglutarate + Thiamin diphosphate => 3-Carboxy-1-hydroxypropyl-ThPP. 2-Oxoglutarate + Thiamin diphosphate <=> 3-Carboxy-1-hydroxypropyl-ThPP + CO2 (R00621, EC 1.2.4.2). Catalysed by 2-oxoglutarate dehydrogenase E1 component: AU39_03535.
* 3-Carboxy-1-hydroxypropyl-ThPP + Enzyme N6-(lipoyl)lysine <=> [Dihydrolipoyllysine-residue succinyltransferase] S-succinyldihydrolipoyllysine + Thiamin diphosphate (R03316, EC 1.2.4.2). Catalysed by 2-oxoglutarate dehydrogenase E1 component: AU39_03535.
* [Dihydrolipoyllysine-residue succinyltransferase] S-glutaryldihydrolipoyllysine => Enzyme N6-(dihydrolipoyl)lysine + Glutaryl-CoA. Glutaryl-CoA + Enzyme N6-(dihydrolipoyl)lysine <=> CoA + [Dihydrolipoyllysine-residue succinyltransferase] S-glutaryldihydrolipoyllysine (R02571, EC 2.3.1.61). Catalysed by 2-oxoglutarate dehydrogenase E2 component (dihydrolipoamide succinyltransferase): AU39_03540.
* [Dihydrolipoyllysine-residue succinyltransferase] S-succinyldihydrolipoyllysine => Succinyl-CoA + Enzyme N6-(dihydrolipoyl)lysine. Succinyl-CoA + Enzyme N6-(dihydrolipoyl)lysine <=> CoA + [Dihydrolipoyllysine-residue succinyltransferase] S-succinyldihydrolipoyllysine (R02570, EC 2.3.1.61). Catalysed by 2-oxoglutarate dehydrogenase E2 component (dihydrolipoamide succinyltransferase): AU39_03540.
* (R)-Lipoate => Lipoyl-AMP. ATP + (R)-Lipoate <=> Diphosphate + Lipoyl-AMP (R07770, EC 6.3.1.20). Catalysed by lipoate---protein ligase: lplA (AU39_22400).
* Octanoic acid => [Lipoyl-carrier protein E2]-N6-octanoyl-L-lysine. ATP + Octanoic acid + Lipoyl-carrier protein E2 <=> [Lipoyl-carrier protein E2]-N6-octanoyl-L-lysine + AMP + Diphosphate (R12429, EC 6.3.1.20). Catalysed by lipoate---protein ligase: lplA.
* (R)-Lipoate => Lipoylprotein. ATP + (R)-Lipoate + Glycine cleavage system H <=> Lipoylprotein + AMP + Diphosphate (R12433, EC 6.3.1.20). Catalysed by lipoate---protein ligase: lplA.
* Dihydrolipoate => Dihydrolipoyl-AMP. ATP + Dihydrolipoate <=> Dihydrolipoyl-AMP + Diphosphate (R12434). Catalysed by lipoate---protein ligase: lplA.
* (R)-Lipoate => Enzyme N6-(lipoyl)lysine. ATP + (R)-Lipoate + Lipoyl-carrier protein E2 <=> Enzyme N6-(lipoyl)lysine + AMP + Diphosphate (R12449, EC 6.3.1.20). Catalysed by lipoate---protein ligase: lplA.

This pathway is Lipoic acid metabolism - Salmonella enterica subsp. enterica serovar Enteritidis EC20090332.
KEGG pathway senv00785
Class: Metabolism > Metabolism of cofactors and vitamins

Modules complete in this genome:
* Glycine cleavage system (M00621)
* Pyruvate oxidation, pyruvate => acetyl-CoA (M00307)
* Lipoic acid biosynthesis, plants and bacteria, octanoyl-ACP => dihydrolipoyl-E2/H (M00881)
